One subsystem of Gut microbiome atlas model msp_0215, a genome-scale metabolic model of Dialister sp. Marseille-P5638 & CAG:357 (metagenomic species pangenome msp_0215): 6 reactions.
The model file names no subsystems; reactions are grouped by the subsystem or pathway that their identifiers have in BiGG, VMH, KEGG or MetaCyc, so a group may be only a fragment of its pathway.

reaction | equation | compartment | EC | gene rule | PMID
L-Aspartate 1-carboxy-lyase | L-Aspartate + H+ -> CO2 + beta-Alanine | cytosol | 4.1.1.11, 4.1.1.15 | - | -
(R)-Pantoate:beta-alanine ligase (AMP-forming) | ATP + beta-Alanine + Pantoate -> PPi + AMP + PAN | cytosol | 6.3.2.1 | - | -
3-Oxopropanoate:NAD+ oxidoreductase (decarboxylating, | NAD + CoA + 3-Oxopropanoate -> NADH + CO2 + Acetyl-CoA | cytosol | 1.2.1.18, 1.2.1.27 | - | -
3-Oxopropanoate:NADP+ oxidoreductase (decarboxylating, | NADP + CoA + 3-Oxopropanoate -> NADPH + CO2 + Acetyl-CoA | cytosol | 1.2.1.18 | - | -
beta-Aminopropion aldehyde:NAD+ oxidoreductase | H2O + NAD + 3-Aminopropanal -> NADH + 2 H+ + beta-Alanine | cytosol | 1.2.1.3 | - | -
Propanoyl-CoA:(acceptor) 2,3-oxidoreductase | Acrylyl-CoA + FADH2 -> FAD + Propionyl-CoA | cytosol | 1.3.99.3 | - | -

Subsystem: beta-Alanine metabolism